Cholesterol metabolism in Bacteroides pectinophilus ATCC 43243
Subsystem of AGORA 1.03 Bacteroides pectinophilus ATCC 43243, a genome-scale metabolic model of Bacteroides pectinophilus ATCC 43243. It holds 3 reactions and 2 genes.

reaction | equation | compartment | EC | gene rule | PMID
Dimethylallyltranstransferase | Dimethylallyl diphosphate + Isopentenyl diphosphate -> Geranyl diphosphate + Diphosphate | cytosol | 2.5.1.1 | 483218.5.peg.2977 | -
Geranyltranstransferase | Geranyl diphosphate + Isopentenyl diphosphate -> Farnesyl diphosphate + Diphosphate | cytosol | 2.5.1.10 | 483218.5.peg.2977 | -
Farnesyltranstransferase | Farnesyl diphosphate + Isopentenyl diphosphate -> 2-trans,6-trans,10-trans-geranylgeranyl diphosphate(3-) + Diphosphate | cytosol | 2.5.1.29 | 483218.5.peg.1320 | -